Fatty acid synthesis in Escherichia coli P0302308 5
Subsystem of AGORA2 Escherichia coli P0302308 5, a genome-scale metabolic model of Escherichia coli P0302308 5, version 2.01. It holds 127 reactions and 10 genes.

reaction | equation | compartment | EC | gene rule | PMID
3OAS2M3: 2-methylpropionyl-ACPmalonyl-[acyl-carrier-protein] C-acyltransferase (decarboxylating) | 2-methylpropionyl-ACP,isobutyryl-ACP + H+ + Malonyl-[acyl-carrier protein] => 4-methyl-3-oxo-pentanoyl-ACP + acyl carrier protein + CO2 | cytosol | 2.3.1.41 | ECP03023085_RS07940 and ECP03023085_RS07960 | -
3OAR4M5: 4-methyl-3-oxo-pentanoyl-ACPNADP+ oxidoreductase | 4-methyl-3-oxo-pentanoyl-ACP + H+ + NADPH <=> 4-methyl-3-hydroxy-pentanoyl-ACP + NADP+ | cytosol | 1.1.1.100 | ECP03023085_RS07950 or ECP03023085_RS25045 | -
3OAS3M4: 3-methylbutanoyl-ACPmalonyl-[acyl-carrier-protein] C-acyltransferase (decarboxylating) | 3-methylbutanoyl-ACP,isovaleryl-ACP + H+ + Malonyl-[acyl-carrier protein] => 5-methyl-3-oxo-hexanoyl-ACP + acyl carrier protein + CO2 | cytosol | 2.3.1.41 | ECP03023085_RS07940 and ECP03023085_RS07960 | -
3OAR5M6: 5-methyl-3-oxo-hexanoyl-ACPNADP+ oxidoreductase | 5-methyl-3-oxo-hexanoyl-ACP + H+ + NADPH <=> 5-methyl-3-hydroxy-hexanoyl-ACP + NADP+ | cytosol | 1.1.1.100 | ECP03023085_RS07950 or ECP03023085_RS25045 | -
3HAD5M6: 5-methyl-3-hydroxy-hexanoyl-ACP hydro-lyase | 5-methyl-3-hydroxy-hexanoyl-ACP => 5-methyl-trans-hex-2-enoyl-ACP + H2O | cytosol | 4.2.1.59 | - | -
EAR5M6x: 5-methyl-trans-hex-2-enoyl-ACPNAD+ oxidoreductase (A-specific) | 5-methyl-trans-hex-2-enoyl-ACP + H+ + NADH => 5-methyl-hexanoyl-ACP + NAD+ | cytosol | 1.3.1.9 | ECP03023085_RS08890 | -
3OAS5M6: 5-methyl-hexanoyl-ACPmalonyl-[acyl-carrier-protein] C-acyltransferase (decarboxylating) | 5-methyl-hexanoyl-ACP + H+ + Malonyl-[acyl-carrier protein] => 7-methyl-3-oxo-octanoyl-ACP + acyl carrier protein + CO2 | cytosol | 2.3.1.41 | ECP03023085_RS07960 and ECP03023085_RS07940 | -
3OAR7M8: 7-methyl-3-oxo-octanoyl-ACPNADP+ oxidoreductase | 7-methyl-3-oxo-octanoyl-ACP + H+ + NADPH <=> 7-methyl-3-hydroxy-octanoyl-ACP + NADP+ | cytosol | 1.1.1.100 | ECP03023085_RS25045 or ECP03023085_RS07950 | -
3HAD7M8: 7-methyl-3-hydroxy-octanoyl-ACP hydro-lyase | 7-methyl-3-hydroxy-octanoyl-ACP => 7-methyl-trans-oct-2-enoyl-ACP + H2O | cytosol | 4.2.1.59 | - | -
EAR7M8x: 7-methyl-trans-oct-2-enoyl-ACPNAD+ oxidoreductase (A-specific) | 7-methyl-trans-oct-2-enoyl-ACP + H+ + NADH => 7-methyl-octanoyl-ACP + NAD+ | cytosol | 1.3.1.9 | ECP03023085_RS08890 | -
3OAS7M8: 7-methyl-octanoyl-ACPmalonyl-[acyl-carrier-protein] C-acyltransferase (decarboxylating) | 7-methyl-octanoyl-ACP + H+ + Malonyl-[acyl-carrier protein] => 9-methyl-3-oxo-decanoyl-ACP + acyl carrier protein + CO2 | cytosol | 2.3.1.41 | ECP03023085_RS07960 and ECP03023085_RS07940 | -
3OAR9M10: 9-methyl-3-oxo-decanoyl-ACPNADP+ oxidoreductase | 9-methyl-3-oxo-decanoyl-ACP + H+ + NADPH <=> 9-methyl-3-hydroxy-decanoyl-ACP + NADP+ | cytosol | 1.1.1.100 | ECP03023085_RS07950 or ECP03023085_RS25045 | -
3HAD9M10: 9-methyl-3-hydroxy-decanoyl-ACP hydro-lyase | 9-methyl-3-hydroxy-decanoyl-ACP => 9-methyl-trans-dec-2-enoyl-ACP + H2O | cytosol | 4.2.1.59 | - | -
EAR9M10x: 9-methyl-trans-dec-2-enoyl-ACPNAD+ oxidoreductase (A-specific) | 9-methyl-trans-dec-2-enoyl-ACP + H+ + NADH => 9-methyl-decanoyl-ACP + NAD+ | cytosol | 1.3.1.9 | ECP03023085_RS08890 | -
3OAS9M10: 9-methyl-decanoyl-ACPmalonyl-[acyl-carrier-protein] C-acyltransferase (decarboxylating) | 9-methyl-decanoyl-ACP + H+ + Malonyl-[acyl-carrier protein] => 11-methyl-3-oxo-dodecanoyl-ACP + acyl carrier protein + CO2 | cytosol | 2.3.1.41 | ECP03023085_RS07940 and ECP03023085_RS07960 | -
3OAR11M12: 11-methyl-3-oxo-dodecanoyl-ACPNADP+ oxidoreductase | 11-methyl-3-oxo-dodecanoyl-ACP + H+ + NADPH <=> 11-methyl-3-hydroxy-dodecanoyl-ACP + NADP+ | cytosol | 1.1.1.100 | ECP03023085_RS25045 or ECP03023085_RS07950 | -
3HAD11M12: 11-methyl-3-hydroxy-dodecanoyl-ACP hydro-lyase | 11-methyl-3-hydroxy-dodecanoyl-ACP => 11-methyl-trans-dodec-2-enoyl-ACP + H2O | cytosol | 4.2.1.59 | - | -
EAR11M12x: 11-methyl-trans-dodec-2-enoyl-ACPNAD+ oxidoreductase (A-specific) | 11-methyl-trans-dodec-2-enoyl-ACP + H+ + NADH => 11-methyl-dodecanoyl-ACP + NAD+ | cytosol | 1.3.1.9 | ECP03023085_RS08890 | -
3OAS11M12: 11-methyl-dodecanoyl-ACPmalonyl-[acyl-carrier-protein] C-acyltransferase (decarboxylating) | 11-methyl-dodecanoyl-ACP + H+ + Malonyl-[acyl-carrier protein] => 13-methyl-3-oxo-tetra-decanoyl-ACP + acyl carrier protein + CO2 | cytosol | 2.3.1.41 | ECP03023085_RS07960 and ECP03023085_RS07940 | -
3OAR13M14: 13-methyl-3-oxo-tetra-decanoyl-ACPNADP+ oxidoreductase | 13-methyl-3-oxo-tetra-decanoyl-ACP + H+ + NADPH <=> 13-methyl-3-hydroxy-tetra-decanoyl-ACP + NADP+ | cytosol | 1.1.1.100 | ECP03023085_RS07950 or ECP03023085_RS25045 | -
3HAD13M14: 13-methyl-3-hydroxy-tetra-decanoyl-ACP hydro-lyase | 13-methyl-3-hydroxy-tetra-decanoyl-ACP => 13-methyl-trans-tetra-dec-2-enoyl-ACP + H2O | cytosol | 4.2.1.59 | - | -
EAR13M14x: 13-methyl-trans-tetra-dec-2-enoyl-ACPNAD+ oxidoreductase (A-specific) | 13-methyl-trans-tetra-dec-2-enoyl-ACP + H+ + NADH => 13-methyl-tetra-decanoyl-ACP + NAD+ | cytosol | 1.3.1.9 | ECP03023085_RS08890 | -
3OAS13M14: 13-methyl-tetra-decanoyl-ACPmalonyl-[acyl-carrier-protein] C-acyltransferase (decarboxylating) | 13-methyl-tetra-decanoyl-ACP + H+ + Malonyl-[acyl-carrier protein] => 15-methyl-3-oxo-hexa-decanoyl-ACP + acyl carrier protein + CO2 | cytosol | 2.3.1.41 | ECP03023085_RS07940 and ECP03023085_RS07960 | -
3OAR15M16: 15-methyl-3-oxo-hexa-decanoyl-ACPNADP+ oxidoreductase | 15-methyl-3-oxo-hexa-decanoyl-ACP + H+ + NADPH <=> 15-methyl-3-hydroxy-hexa-decanoyl-ACP + NADP+ | cytosol | 1.1.1.100 | ECP03023085_RS07950 or ECP03023085_RS25045 | -
3HAD15M16: 15-methyl-3-hydroxy-hexa-decanoyl-ACP hydro-lyase | 15-methyl-3-hydroxy-hexa-decanoyl-ACP => 15-methyl-trans-hexa-dec-2-enoyl-ACP + H2O | cytosol | 4.2.1.59 | - | -
EAR15M16x: 15-methyl-trans-hexa-dec-2-enoyl-ACPNAD+ oxidoreductase (A-specific) | 15-methyl-trans-hexa-dec-2-enoyl-ACP + H+ + NADH => 15-methyl-hexa-decanoyl-ACP + NAD+ | cytosol | 1.3.1.9 | ECP03023085_RS08890 | -
3OAS4M3O6: 4-methyl-3-oxo-hexanoyl-ACPmalonyl-[acyl-carrier-protein] C-acyltransferase (decarboxylating) | 2-methylbutanoyl-ACP,2-methylbutyryl-ACP + H+ + Malonyl-[acyl-carrier protein] => 4-methyl-3-oxo-hexanoyl-ACP + acyl carrier protein + CO2 | cytosol | 2.3.1.41 | ECP03023085_RS07940 and ECP03023085_RS07960 | -
3OAR4M6: 4-methyl-3-oxo-hexanoyl-ACPNADP+ oxidoreductase | 4-methyl-3-oxo-hexanoyl-ACP + H+ + NADPH <=> 4-methyl-3-hydroxy-hexanoyl-ACP + NADP+ | cytosol | 1.1.1.100 | ECP03023085_RS07950 or ECP03023085_RS25045 | -
3HAD4M6: 4-methyl-3-hydroxy-hexanoyl-ACP hydro-lyase | 4-methyl-3-hydroxy-hexanoyl-ACP => 4-methyl-trans-hex-2-enoyl-ACP + H2O | cytosol | 4.2.1.59 | - | -
EAR4M6x: 4-methyl-trans-hex-2-enoyl-ACPNAD+ oxidoreductase (A-specific) | 4-methyl-trans-hex-2-enoyl-ACP + H+ + NADH => 4-methyl-hexanoyl-ACP + NAD+ | cytosol | 1.3.1.9 | ECP03023085_RS08890 | -
3OAS4M6: 4-methyl-hexanoyl-ACPmalonyl-[acyl-carrier-protein] C-acyltransferase (decarboxylating) | 4-methyl-hexanoyl-ACP + H+ + Malonyl-[acyl-carrier protein] => 6-methyl-3-oxo-octanoyl-ACP + acyl carrier protein + CO2 | cytosol | 2.3.1.41 | ECP03023085_RS07960 and ECP03023085_RS07940 | -
3OAR6M8: 6-methyl-3-oxo-octanoyl-ACPNADP+ oxidoreductase | 6-methyl-3-oxo-octanoyl-ACP + H+ + NADPH <=> 6-methyl-3-hydroxy-octanoyl-ACP + NADP+ | cytosol | 1.1.1.100 | ECP03023085_RS07950 or ECP03023085_RS25045 | -
3HAD6M8: 6-methyl-3-hydroxy-octanoyl-ACP hydro-lyase | 6-methyl-3-hydroxy-octanoyl-ACP => 6-methyl-trans-oct-2-enoyl-ACP + H2O | cytosol | 4.2.1.59 | - | -
EAR6M8x: 6-methyl-trans-oct-2-enoyl-ACPNAD+ oxidoreductase (A-specific) | 6-methyl-trans-oct-2-enoyl-ACP + H+ + NADH => 6-methyl-octanoyl-ACP + NAD+ | cytosol | 1.3.1.9 | ECP03023085_RS08890 | -
3OAS6M8: 6-methyl-octanoyl-ACPmalonyl-[acyl-carrier-protein] C-acyltransferase (decarboxylating) | 6-methyl-octanoyl-ACP + H+ + Malonyl-[acyl-carrier protein] => 8-methyl-3-oxo-decanoyl-ACP + acyl carrier protein + CO2 | cytosol | 2.3.1.41 | ECP03023085_RS07960 and ECP03023085_RS07940 | -
3OAR8M10: 8-methyl-3-oxo-decanoyl-ACPNADP+ oxidoreductase | 8-methyl-3-oxo-decanoyl-ACP + H+ + NADPH <=> 8-methyl-3-hydroxy-decanoyl-ACP + NADP+ | cytosol | 1.1.1.100 | ECP03023085_RS25045 or ECP03023085_RS07950 | -
3HAD8M10: 8-methyl-3-hydroxy-decanoyl-ACP hydro-lyase | 8-methyl-3-hydroxy-decanoyl-ACP => 8-methyl-trans-dec-2-enoyl-ACP + H2O | cytosol | 4.2.1.59 | - | -
EAR8M10x: 8-methyl-trans-dec-2-enoyl-ACPNAD+ oxidoreductase (A-specific) | 8-methyl-trans-dec-2-enoyl-ACP + H+ + NADH => 8-methyl-decanoyl-ACP + NAD+ | cytosol | 1.3.1.9 | ECP03023085_RS08890 | -
3OAS8M10: 8-methyl-decanoyl-ACPmalonyl-[acyl-carrier-protein] C-acyltransferase (decarboxylating) | 8-methyl-decanoyl-ACP + H+ + Malonyl-[acyl-carrier protein] => 10-methyl-3-oxo-dodecanoyl-ACP + acyl carrier protein + CO2 | cytosol | 2.3.1.41 | ECP03023085_RS07940 and ECP03023085_RS07960 | -
3OAR10M12: 10-methyl-3-oxo-dodecanoyl-ACPNADP+ oxidoreductase | 10-methyl-3-oxo-dodecanoyl-ACP + H+ + NADPH <=> 10-methyl-3-hydroxy-dodecanoyl-ACP + NADP+ | cytosol | 1.1.1.100 | ECP03023085_RS25045 or ECP03023085_RS07950 | -
3HAD10M12: 10-methyl-3-hydroxy-dodecanoyl-ACP hydro-lyase | 10-methyl-3-hydroxy-dodecanoyl-ACP => 10-methyl-trans-dodec-2-enoyl-ACP + H2O | cytosol | 4.2.1.59 | - | -
EAR10M12x: 10-methyl-trans-dodec-2-enoyl-ACPNAD+ oxidoreductase (A-specific) | 10-methyl-trans-dodec-2-enoyl-ACP + H+ + NADH => 10-methyl-dodecanoyl-ACP + NAD+ | cytosol | 1.3.1.9 | ECP03023085_RS08890 | -
3OAS10M12: 10-methyl-dodecanoyl-ACPmalonyl-[acyl-carrier-protein] C-acyltransferase (decarboxylating) | 10-methyl-dodecanoyl-ACP + H+ + Malonyl-[acyl-carrier protein] => 12-methyl-3-oxo-tetra-decanoyl-ACP + acyl carrier protein + CO2 | cytosol | 2.3.1.41 | ECP03023085_RS07940 and ECP03023085_RS07960 | -
3OAR12M14: 12-methyl-3-oxo-tetra-decanoyl-ACPNADP+ oxidoreductase | 12-methyl-3-oxo-tetra-decanoyl-ACP + H+ + NADPH <=> 12-methyl-3-hydroxy-tetra-decanoyl-ACP + NADP+ | cytosol | 1.1.1.100 | ECP03023085_RS07950 or ECP03023085_RS25045 | -
3HAD12M14: 12-methyl-3-hydroxy-tetra-decanoyl-ACP hydro-lyase | 12-methyl-3-hydroxy-tetra-decanoyl-ACP => 12-methyl-trans-tetra-dec-2-enoyl-ACP + H2O | cytosol | 4.2.1.59 | - | -
EAR12M14x: 12-methyl-trans-tetra-dec-2-enoyl-ACPNAD+ oxidoreductase (A-specific) | 12-methyl-trans-tetra-dec-2-enoyl-ACP + H+ + NADH => 12-methyl-tetra-decanoyl-ACP + NAD+ | cytosol | 1.3.1.9 | ECP03023085_RS08890 | -
3OAS12M14: 12-methyl-tetra-decanoyl-ACPmalonyl-[acyl-carrier-protein] C-acyltransferase (decarboxylating) | 12-methyl-tetra-decanoyl-ACP + H+ + Malonyl-[acyl-carrier protein] => 14-methyl-3-oxo-hexa-decanoyl-ACP + acyl carrier protein + CO2 | cytosol | 2.3.1.41 | ECP03023085_RS07940 and ECP03023085_RS07960 | -
3OAR14M16: 14-methyl-3-oxo-hexa-decanoyl-ACPNADP+ oxidoreductase | 14-methyl-3-oxo-hexa-decanoyl-ACP + H+ + NADPH <=> 14-methyl-3-hydroxy-hexa-decanoyl-ACP + NADP+ | cytosol | 1.1.1.100 | ECP03023085_RS07950 or ECP03023085_RS25045 | -
3HAD14M16: 14-methyl-3-hydroxy-hexa-decanoyl-ACP hydro-lyase | 14-methyl-3-hydroxy-hexa-decanoyl-ACP => 14-methyl-trans-hexa-dec-2-enoyl-ACP + H2O | cytosol | 4.2.1.59 | - | -
EAR14M16x: 14-methyl-trans-hexa-dec-2-enoyl-ACPNAD+ oxidoreductase (A-specific) | 14-methyl-trans-hexa-dec-2-enoyl-ACP + H+ + NADH => 14-methyl-hexa-decanoyl-ACP + NAD+ | cytosol | 1.3.1.9 | ECP03023085_RS08890 | -
EAR10M11x: 10-methyl-trans-undec-2-enoyl-ACPNAD+ oxidoreductase (A-specific) | 10-methyl-trans-undec-2-enoyl-ACP + H+ + NADH => 10-methyl-undecanoyl-ACP + NAD+ | cytosol | 1.3.1.9 | ECP03023085_RS08890 | -
3OAS10M11: 10-methyl-undecanoyl-ACPmalonyl-[acyl-carrier-protein] C-acyltransferase (decarboxylating) | 10-methyl-undecanoyl-ACP + H+ + Malonyl-[acyl-carrier protein] => 12-methyl-3-oxo-tridecanoyl-ACP + acyl carrier protein + CO2 | cytosol | 2.3.1.41 | ECP03023085_RS07940 and ECP03023085_RS07960 | -
3OAR12M13: 12-methyl-3-oxo-tridecanoyl-ACPNADP+ oxidoreductase | 12-methyl-3-oxo-tridecanoyl-ACP + H+ + NADPH <=> 12-methyl-3-hydroxy-tridecanoyl-ACP + NADP+ | cytosol | 1.1.1.100 | ECP03023085_RS25045 or ECP03023085_RS07950 | -
EAR12M13x: 12-methyl-trans-tridec-2-enoyl-ACPNAD+ oxidoreductase (A-specific) | 12-methyl-trans-tridec-2-enoyl-ACP + H+ + NADH => 12-methyl-tridecanoyl-ACP + NAD+ | cytosol | 1.3.1.9 | ECP03023085_RS08890 | -
3OAS12M13: 12-methyl-tridecanoyl-ACPmalonyl-[acyl-carrier-protein] C-acyltransferase (decarboxylating) | 12-methyl-tridecanoyl-ACP + H+ + Malonyl-[acyl-carrier protein] => 14-methyl-3-oxo-pentadecanoyl-ACP + acyl carrier protein + CO2 | cytosol | 2.3.1.41 | ECP03023085_RS07940 and ECP03023085_RS07960 | -
3OAR14M15: 14-methyl-3-oxo-pentadecanoyl-ACPNADP+ oxidoreductase | 14-methyl-3-oxo-pentadecanoyl-ACP + H+ + NADPH <=> 14-methyl-3-hydroxy-pentadecanoyl-ACP + NADP+ | cytosol | 1.1.1.100 | ECP03023085_RS25045 or ECP03023085_RS07950 | -
EAR14M15x: 14-methyl-trans-pentadec-2-enoyl-ACPNAD+ oxidoreductase (A-specific) | 14-methyl-trans-pentadec-2-enoyl-ACP + H+ + NADH => 14-methyl-pentadecanoyl-ACP + NAD+ | cytosol | 1.3.1.9 | ECP03023085_RS08890 | -
EAR4M5x: 4-methyl-trans-pent-2-enoyl-ACPNAD+ oxidoreductase (A-specific) | 4-methyl-trans-pent-2-enoyl-ACP + H+ + NADH => 4-methyl-pentanoyl-ACP + NAD+ | cytosol | 1.3.1.9 | ECP03023085_RS08890 | -
3OAS4M5: 4-methyl-pentanoyl-ACPmalonyl-[acyl-carrier-protein] C-acyltransferase (decarboxylating) | 4-methyl-pentanoyl-ACP + H+ + Malonyl-[acyl-carrier protein] => 6-methyl-3-oxo-heptanoyl-ACP + acyl carrier protein + CO2 | cytosol | 2.3.1.41 | ECP03023085_RS07940 and ECP03023085_RS07960 | -
3OAR6M7: 6-methyl-3-oxo-heptanoyl-ACPNADP+ oxidoreductase | 6-methyl-3-oxo-heptanoyl-ACP + H+ + NADPH <=> 6-methyl-3-hydroxy-heptanoyl-ACP + NADP+ | cytosol | 1.1.1.100 | ECP03023085_RS07950 or ECP03023085_RS25045 | -
EAR6M7x: 6-methyl-trans-hept-2-enoyl-ACPNAD+ oxidoreductase (A-specific) | 6-methyl-trans-hept-2-enoyl-ACP + H+ + NADH => 6-methyl-heptanoyl-ACP + NAD+ | cytosol | 1.3.1.9 | ECP03023085_RS08890 | -
3OAS6M7: 6-methyl-heptanoyl-ACPmalonyl-[acyl-carrier-protein] C-acyltransferase (decarboxylating) | 6-methyl-heptanoyl-ACP + H+ + Malonyl-[acyl-carrier protein] => 8-methyl-3-oxo-nonanoyl-ACP + acyl carrier protein + CO2 | cytosol | 2.3.1.41 | ECP03023085_RS07960 and ECP03023085_RS07940 | -
3OAR8M9: 8-methyl-3-oxo-nonanoyl-ACPNADP+ oxidoreductase | 8-methyl-3-oxo-nonanoyl-ACP + H+ + NADPH <=> 8-methyl-3-hydroxy-nonanoyl-ACP + NADP+ | cytosol | 1.1.1.100 | ECP03023085_RS25045 or ECP03023085_RS07950 | -
EAR8M9x: 8-methyl-trans-non-2-enoyl-ACPNAD+ oxidoreductase (A-specific) | 8-methyl-trans-non-2-enoyl-ACP + H+ + NADH => 8-methyl-nonanoyl-ACP + NAD+ | cytosol | 1.3.1.9 | ECP03023085_RS08890 | -
3OAS8M9: 8-methyl-nonanoyl-ACPmalonyl-[acyl-carrier-protein] C-acyltransferase (decarboxylating) | 8-methyl-nonanoyl-ACP + H+ + Malonyl-[acyl-carrier protein] => 10-methyl-3-oxo-undecanoyl-ACP + acyl carrier protein + CO2 | cytosol | 2.3.1.41 | ECP03023085_RS07960 and ECP03023085_RS07940 | -
3OAR10M11: 10-methyl-3-oxo-undecanoyl-ACPNADP+ oxidoreductase | 10-methyl-3-oxo-undecanoyl-ACP + H+ + NADPH <=> 10-methyl-3-hydroxy-undecanoyl-ACP + NADP+ | cytosol | 1.1.1.100 | ECP03023085_RS25045 or ECP03023085_RS07950 | -
ECOAH12: 3-hydroxyacyl-CoA dehydratase (3-hydroxyisobutyryl-CoA) | 2-Methylprop-2-enoyl-CoA + H2O => (S)-3-Hydroxyisobutyryl-CoA | cytosol | 4.2.1.17 | ECP03023085_RS19920 or ECP03023085_RS14585 | -
ECOAH1R: 3-hydroxyacyl-CoA ((R)-3-hydroxybutanoyl-CoA) | (R)-3-hydroxybutanoyl-CoA(4-) <=> crotonoyl-CoA(4-) + H2O | cytosol | 4.2.1.55 | ECP03023085_RS25035 | -
ECOAH1: 3-hydroxyacyl-CoA dehydratase (3-hydroxybutanoyl-CoA) | (S)-3-hydroxybutanoyl-CoA(4-) <=> crotonoyl-CoA(4-) + H2O | cytosol | 4.2.1.17 | ECP03023085_RS19920 or ECP03023085_RS14585 | -
ECOAH9: 2-Methylprop-2-enoyl-CoA (2-Methylbut-2-enoyl-CoA) | 2-methylcrotonoyl-CoA(4-) + H2O <=> (2S,3S)-3-hydroxy-2-methylbutanoyl-CoA(4-) | cytosol | 4.2.1.17 | ECP03023085_RS14585 or ECP03023085_RS19920 | -
HACD9: 3-hydroxyacyl-CoA dehydrogenase (2-Methylacetoacetyl-CoA) | (2S,3S)-3-hydroxy-2-methylbutanoyl-CoA(4-) + NAD+ <=> 2-methylacetoacetyl-CoA(4-) + H+ + NADH | cytosol | 1.1.1.35 | (ECP03023085_RS19920 or ECP03023085_RS14585) and unknown gene | -
FACOAL140i: Fatty-Acid- Coenzyme A Ligase (Tetradecanoate) | ATP + CoA + tetradecanoate (n-C14:0) => AMP + Diphosphate + Tetradecanoyl-CoA (n-C14:0CoA) | cytosol | 6.2.1.3 | ECP03023085_RS11470 | -
FACOAL160i: C160 Fatty Acid Activation | ATP + CoA + Hexadecanoate (n-C16:0) => AMP + Palmitoyl-CoA (n-C16:0CoA) + Diphosphate | cytosol | 6.2.1.3 | ECP03023085_RS11470 | -
FACOAL161: Fatty-Acid- Coenzyme A Ligase (Hexadecenoate) | ATP + CoA + Hexadecenoate (n-C16:1) <=> AMP + Hexadecenoyl-CoA (n-C16:1CoA) + Diphosphate | cytosol | - | ECP03023085_RS11470 | -
FACOAL180i: C180 Fatty Acid Activation | ATP + CoA + octadecanoate (n-C18:0) => AMP + Diphosphate + Stearoyl-CoA (n-C18:0CoA) | cytosol | 6.2.1.3 | ECP03023085_RS11470 | -
FACOAL181i: C181 Fatty Acid Activation | ATP + CoA + octadecenoate (n-C18:1) => AMP + Octadecenoyl-CoA (n-C18:1CoA) + Diphosphate | cytosol | 6.2.1.3 | ECP03023085_RS11470 | -
FACOALAI15: fatty-acid--CoA ligase (ANTEISO15) | ATP + CoA + Fatty acid (Anteiso-C15:0) <=> fa4coa,Anteiso-C15:0 CoA Anteisopentadecanoyl-CoA + AMP + Diphosphate | cytosol | 6.2.1.3 | ECP03023085_RS11470 | -
FACOALAI17: fatty-acid--CoA ligase (ANTEISO17) | ATP + CoA + Fatty acid (Anteiso-C17:0) <=> fa12coa,Anteiso-C17:0 CoA Anteisoheptadecanoyl-CoA + AMP + Diphosphate | cytosol | 6.2.1.3 | ECP03023085_RS11470 | -
FACOALI14: fatty-acid--CoA ligase (ISO14) | ATP + CoA + Fatty acid (Iso-C14:0) <=> AMP + fa1coa,Iso-C14:0 CoA Isotetradecanoyl-CoA + Diphosphate | cytosol | 6.2.1.3 | ECP03023085_RS11470 | -
FACOALI15: fatty-acid--CoA ligase (ISO15) | ATP + CoA + Fatty acid (Iso-C15:0) <=> AMP + fa3coa,Iso-C15:0 CoA Isopentadecanoyl-CoA + Diphosphate | cytosol | 6.2.1.3 | ECP03023085_RS11470 | -
FACOALI16: fatty-acid--CoA ligase (ISO16) | ATP + CoA + Fatty acid (iso-C16:0) <=> AMP + fa6coa,Iso-C16:0 CoA Isohexadecanoyl-CoA + Diphosphate | cytosol | 6.2.1.3 | ECP03023085_RS11470 | -
FACOALI17: fatty-acid--CoA ligase (ISO17) | ATP + CoA + Fatty acid (Iso-C17:0) <=> AMP + fa11coa, Iso-C17:0 CoA Isoheptadecanoyl-CoA + Diphosphate | cytosol | 6.2.1.3 | ECP03023085_RS11470 | -
HACD1: 3-hydroxyacyl-CoA dehydrogenase (acetoacetyl-CoA) | Acetoacetyl-CoA + H+ + NADH <=> (S)-3-hydroxybutanoyl-CoA(4-) + NAD+ | cytosol | 1.1.1.35 | unknown gene and (ECP03023085_RS19920 or ECP03023085_RS14585) | -
HACD2: 3-hydroxyacyl-CoA dehydrogenase (3-oxohexanoyl-CoA) | 3-Oxohexanoyl-CoA + H+ + NADH <=> (S)-3-Hydroxyhexanoyl-CoA + NAD+ | cytosol | 1.1.1.35 | unknown gene and (ECP03023085_RS19920 or ECP03023085_RS14585) | -
HACD3: 3-hydroxyacyl-CoA dehydrogenase (3-oxooctanoyl-CoA) | 3-Oxooctanoyl-CoA + H+ + NADH <=> (S)-3-Hydroxyoctanoyl-CoA + NAD+ | cytosol | 1.1.1.35 | (ECP03023085_RS19920 or ECP03023085_RS14585) and unknown gene | -
ECOAH3: 3-hydroxyacyl-CoA dehydratase (3-hydroxyoctanoyl-CoA) | (S)-3-Hydroxyoctanoyl-CoA <=> H2O + trans-Oct-2-enoyl-CoA | cytosol | 4.2.1.17 | ECP03023085_RS19920 or ECP03023085_RS14585 | -
HACD4: 3-hydroxyacyl-CoA dehydrogenase (3-oxodecanoyl-CoA) | 3-Oxodecanoyl-CoA + H+ + NADH <=> (S)-3-Hydroxydecanoyl-CoA + NAD+ | cytosol | 1.1.1.35 | unknown gene and (ECP03023085_RS19920 or ECP03023085_RS14585) | -
ECOAH4: 3-hydroxyacyl-CoA dehydratase (3-hydroxydecanoyl-CoA) | (S)-3-Hydroxydecanoyl-CoA <=> trans-Dec-2-enoyl-CoA + H2O | cytosol | 4.2.1.17 | ECP03023085_RS14585 or ECP03023085_RS19920 | -
HACD5: 3-hydroxyacyl-CoA dehydrogenase (3-oxododecanoyl-CoA) | 3-Oxododecanoyl-CoA + H+ + NADH <=> (S)-3-Hydroxydodecanoyl-CoA + NAD+ | cytosol | 1.1.1.35 | unknown gene and (ECP03023085_RS14585 or ECP03023085_RS19920) | -
ECOAH5: 3-hydroxyacyl-CoA dehydratase (3-hydroxydodecanoyl-CoA) | (S)-3-Hydroxydodecanoyl-CoA <=> trans-Dodec-2-enoyl-CoA + H2O | cytosol | 4.2.1.17 | ECP03023085_RS19920 or ECP03023085_RS14585 | -
HACD6: 3-hydroxyacyl-CoA dehydrogenase (3-oxotetradecanoyl-CoA) | 3-Oxotetradecanoyl-CoA + H+ + NADH <=> (S)-3-Hydroxytetradecanoyl-CoA + NAD+ | cytosol | 1.1.1.35 | (ECP03023085_RS19920 or ECP03023085_RS14585) and unknown gene | -
ECOAH6: 3-hydroxyacyl-CoA dehydratase (3-hydroxytetradecanoyl-CoA) | (S)-3-Hydroxytetradecanoyl-CoA <=> H2O + trans-Tetradec-2-enoyl-CoA | cytosol | 4.2.1.17 | ECP03023085_RS19920 or ECP03023085_RS14585 | -
HACD7: 3-hydroxyacyl-CoA dehydrogenase (3-oxohexadecanoyl-CoA) | 3-oxopalmitoyl-CoA(4-) + H+ + NADH <=> (S)-3-Hydroxyhexadecanoyl-CoA + NAD+ | cytosol | 1.1.1.35 | unknown gene and (ECP03023085_RS14585 or ECP03023085_RS19920) | -
ECOAH7: 3-hydroxyacyl-CoA dehydratase (3-hydroxyhexadecanoyl-CoA) | (S)-3-Hydroxyhexadecanoyl-CoA <=> H2O + trans-Hexadec-2-enoyl-CoA | cytosol | 4.2.1.17 | ECP03023085_RS14585 or ECP03023085_RS19920 | -
HADPCOADH3: 3-hydroxyadipyl-CoA dehydrogenase (NADH) | (3S)-3-Hydroxyadipyl-CoA + NAD+ => H+ + NADH + 3-Oxoadipyl-CoA | cytosol | 1.1.1.35 | (ECP03023085_RS19920 or ECP03023085_RS14585) and unknown gene | -
KAS14: beta-ketoacyl-ACP synthase | Acetyl-ACP + H+ + Malonyl-[acyl-carrier protein] => acyl carrier protein + Acetoacetyl-ACP + CO2 | cytosol | 2.3.1.41 | (ECP03023085_RS07960 and ECP03023085_RS07940) or ECP03023085_RS14500 | -
3OAR40: 3-oxoacyl-[acyl-carrier-protein] reductase (n-C4:0) | Acetoacetyl-ACP + H+ + NADPH <=> (3R)-3-Hydroxyacyl-[acyl-carrier protein] + NADP+ | cytosol | 1.1.1.100 | ECP03023085_RS07950 or ECP03023085_RS25045 | -
3HAD40: 3-hydroxyacyl-[acyl-carrier-protein] dehydratase (n-C4:0) | (3R)-3-Hydroxyacyl-[acyl-carrier protein] => But-2-enoyl-[acyl-carrier protein] + H2O | cytosol | 4.2.1.59 | - | -
EAR40x: enoyl-[acyl-carrier-protein] reductase (NADH) (n-C4:0) | But-2-enoyl-[acyl-carrier protein] + H+ + NADH => Butyryl-ACP (n-C4:0ACP) + NAD+ | cytosol | 1.3.1.9 | ECP03023085_RS08890 | -
3OAS60: 3-oxoacyl-[acyl-carrier-protein] synthase (n-C6:0) | Butyryl-ACP (n-C4:0ACP) + H+ + Malonyl-[acyl-carrier protein] => 3-Oxohexanoyl-[acyl-carrier protein] + acyl carrier protein + CO2 | cytosol | 2.3.1.41 | (ECP03023085_RS07940 and ECP03023085_RS07960) or ECP03023085_RS14500 | -
3OAR60: 3-oxoacyl-[acyl-carrier-protein] reductase (n-C6:0) | 3-Oxohexanoyl-[acyl-carrier protein] + H+ + NADPH <=> (R)-3-Hydroxyhexanoyl-[acyl-carrier protein] + NADP+ | cytosol | 1.1.1.100 | ECP03023085_RS25045 or ECP03023085_RS07950 | -
3HAD60: 3-hydroxyacyl-[acyl-carrier-protein] dehydratase (n-C6:0) | (R)-3-Hydroxyhexanoyl-[acyl-carrier protein] => H2O + trans-Hex-2-enoyl-[acyl-carrier protein] | cytosol | 4.2.1.59 | - | -
EAR60x: enoyl-[acyl-carrier-protein] reductase (NADH) (n-C6:0) | H+ + NADH + trans-Hex-2-enoyl-[acyl-carrier protein] => Hexanoyl-ACP (n-C6:0ACP) + NAD+ | cytosol | 1.3.1.9 | ECP03023085_RS08890 | -
3OAS80: 3-oxoacyl-[acyl-carrier-protein] synthase (n-C8:0) | H+ + Hexanoyl-ACP (n-C6:0ACP) + Malonyl-[acyl-carrier protein] => 3-Oxooctanoyl-[acyl-carrier protein] + acyl carrier protein + CO2 | cytosol | 2.3.1.41 | (ECP03023085_RS07960 and ECP03023085_RS07940) or ECP03023085_RS14500 | -
3OAR80: 3-oxoacyl-[acyl-carrier-protein] reductase (n-C8:0) | 3-Oxooctanoyl-[acyl-carrier protein] + H+ + NADPH <=> (R)-3-Hydroxyoctanoyl-[acyl-carrier protein] + NADP+ | cytosol | 1.1.1.100 | ECP03023085_RS07950 or ECP03023085_RS25045 | -
3HAD80: 3-hydroxyacyl-[acyl-carrier-protein] dehydratase (n-C8:0) | (R)-3-Hydroxyoctanoyl-[acyl-carrier protein] => H2O + trans-Oct-2-enoyl-[acyl-carrier protein] | cytosol | 4.2.1.59 | - | -
EAR80x: enoyl-[acyl-carrier-protein] reductase (NADH) (n-C8:0) | H+ + NADH + trans-Oct-2-enoyl-[acyl-carrier protein] => NAD+ + Octanoyl-ACP (n-C8:0ACP) | cytosol | 1.3.1.9 | ECP03023085_RS08890 | -
3OAS100: 3-oxoacyl-[acyl-carrier-protein] synthase (n-C10:0) | H+ + Malonyl-[acyl-carrier protein] + Octanoyl-ACP (n-C8:0ACP) => 3-Oxodecanoyl-[acyl-carrier protein] + acyl carrier protein + CO2 | cytosol | 2.3.1.41 | (ECP03023085_RS07940 and ECP03023085_RS07960) or ECP03023085_RS14500 | -
3OAR100: 3-oxoacyl-[acyl-carrier-protein] reductase (n-C10:0) | 3-Oxodecanoyl-[acyl-carrier protein] + H+ + NADPH <=> (R)-3-Hydroxydecanoyl-[acyl-carrier protein] + NADP+ | cytosol | 1.1.1.100 | ECP03023085_RS25045 or ECP03023085_RS07950 | -
3HAD100: 3-hydroxyacyl-[acyl-carrier-protein] dehydratase (n-C10:0) | (R)-3-Hydroxydecanoyl-[acyl-carrier protein] => H2O + trans-Dec-2-enoyl-[acyl-carrier protein] | cytosol | 4.2.1.59 | - | -
EAR100x: enoyl-[acyl-carrier-protein] reductase (NADH) (n-C10:0) | H+ + NADH + trans-Dec-2-enoyl-[acyl-carrier protein] => Decanoyl-ACP (n-C10:0ACP) + NAD+ | cytosol | 1.3.1.9 | ECP03023085_RS08890 | -
3OAS120: 3-oxoacyl-[acyl-carrier-protein] synthase (n-C12:0) | Decanoyl-ACP (n-C10:0ACP) + H+ + Malonyl-[acyl-carrier protein] => 3-Oxododecanoyl-[acyl-carrier protein] + acyl carrier protein + CO2 | cytosol | 2.3.1.41 | (ECP03023085_RS07940 and ECP03023085_RS07960) or ECP03023085_RS14500 | -
3OAR120: 3-oxoacyl-[acyl-carrier-protein] reductase (n-C12:0) | 3-Oxododecanoyl-[acyl-carrier protein] + H+ + NADPH <=> (R)-3-Hydroxydodecanoyl-[acyl-carrier protein] + NADP+ | cytosol | 1.1.1.100 | ECP03023085_RS25045 or ECP03023085_RS07950 | -
3HAD120: 3-hydroxyacyl-[acyl-carrier-protein] dehydratase (n-C12:0) | (R)-3-Hydroxydodecanoyl-[acyl-carrier protein] => H2O + trans-Dodec-2-enoyl-[acyl-carrier protein] | cytosol | 4.2.1.59 | - | -
EAR120x: enoyl-[acyl-carrier-protein] reductase (NADH) (n-C12:0) | H+ + NADH + trans-Dodec-2-enoyl-[acyl-carrier protein] => Dodecanoyl-ACP (n-C12:0ACP) + NAD+ | cytosol | 1.3.1.9 | ECP03023085_RS08890 | -
3OAS140: 3-oxoacyl-[acyl-carrier-protein] synthase (n-C14:0) | Dodecanoyl-ACP (n-C12:0ACP) + H+ + Malonyl-[acyl-carrier protein] => 3-Oxotetradecanoyl-[acyl-carrier protein] + acyl carrier protein + CO2 | cytosol | 2.3.1.41 | (ECP03023085_RS07940 and ECP03023085_RS07960) or ECP03023085_RS14500 | -
3OAR140: 3-oxoacyl-[acyl-carrier-protein] reductase (n-C14:0) | 3-Oxotetradecanoyl-[acyl-carrier protein] + H+ + NADPH <=> (R)-3-Hydroxytetradecanoyl-[acyl-carrier protein] + NADP+ | cytosol | 1.1.1.100 | ECP03023085_RS07950 or ECP03023085_RS25045 | -
3HAD140: 3-hydroxyacyl-[acyl-carrier-protein] dehydratase (n-C14:0) | (R)-3-Hydroxytetradecanoyl-[acyl-carrier protein] => H2O + trans-Tetradec-2-enoyl-[acyl-carrier protein] | cytosol | 4.2.1.59 | - | -
EAR140x: enoyl-[acyl-carrier-protein] reductase (NADH) (n-C14:0) | H+ + NADH + trans-Tetradec-2-enoyl-[acyl-carrier protein] => Myristoyl-ACP (n-C14:0ACP) + NAD+ | cytosol | 1.3.1.9 | ECP03023085_RS08890 | -
3OAS160: 3-oxoacyl-[acyl-carrier-protein] synthase (n-C16:0) | H+ + Malonyl-[acyl-carrier protein] + Myristoyl-ACP (n-C14:0ACP) => 3-Oxohexadecanoyl-[acyl-carrier protein] + acyl carrier protein + CO2 | cytosol | 2.3.1.41 | (ECP03023085_RS07960 and ECP03023085_RS07940) or ECP03023085_RS14500 | -
3OAR160: 3-oxoacyl-[acyl-carrier-protein] reductase (n-C16:0) | 3-Oxohexadecanoyl-[acyl-carrier protein] + H+ + NADPH <=> R-3-hydroxypalmitoyl-[acyl-carrier protein] + NADP+ | cytosol | 1.1.1.100 | ECP03023085_RS07950 or ECP03023085_RS25045 | -
3HAD160: 3-hydroxyacyl-[acyl-carrier-protein] dehydratase (n-C16:0) | R-3-hydroxypalmitoyl-[acyl-carrier protein] => H2O + trans-Hexadec-2-enoyl-[acyl-carrier protein] | cytosol | 4.2.1.59 | - | -
EAR160x: enoyl-[acyl-carrier-protein] reductase (NADH) (n-C16:0) | H+ + NADH + trans-Hexadec-2-enoyl-[acyl-carrier protein] => NAD+ + Palmitoyl-ACP (n-C16:0ACP) | cytosol | 1.3.1.9 | ECP03023085_RS08890 | -
3OAS180: 3-oxoacyl-[acyl-carrier-protein] synthase (n-C18:0) | H+ + Malonyl-[acyl-carrier protein] + Palmitoyl-ACP (n-C16:0ACP) => 3-Oxooctadecanoyl-[acyl-carrier protein] + acyl carrier protein + CO2 | cytosol | 2.3.1.41 | ECP03023085_RS07940 and ECP03023085_RS07960 | -
3OAR180: 3-oxoacyl-[acyl-carrier-protein] reductase (n-C18:0) | 3-Oxooctadecanoyl-[acyl-carrier protein] + H+ + NADPH <=> (R)-3-Hydroxyoctadecanoyl-[acyl-carrier protein] + NADP+ | cytosol | 1.1.1.100 | ECP03023085_RS25045 or ECP03023085_RS07950 | -
3HAD180: 3-hydroxyacyl-[acyl-carrier-protein] dehydratase (n-C18:0) | (R)-3-Hydroxyoctadecanoyl-[acyl-carrier protein] => H2O + trans-octadec-2-enoyl-[acyl-carrier protein] | cytosol | 4.2.1.59 | - | -
EAR180x: enoyl-[acyl-carrier-protein] reductase (NADH) (n-C18:0) | H+ + NADH + trans-octadec-2-enoyl-[acyl-carrier protein] => NAD+ + Octadecanoyl-ACP (n-C18:0ACP) | cytosol | 1.3.1.9 | ECP03023085_RS08890 | -